A KEGG organism pathway
Organism: Pseudomonas sp. 31-12 (Prokaryotes > Bacteria > other Gammaproteobacteria > Pseudomonas)
Derived from the reference map by orthology, which does not show that the pathway is active here.
Only part of this genome's gene assignments is listed here.

## Genes
DJ564_24440: flagellar basal body rod protein FlgB [K02387]
flgC (DJ564_24435): flagellar basal-body rod protein FlgC [K02388]
flgM (DJ564_24460): negative regulator of flagellin synthesis FlgM [K02398]
flhA (DJ564_09280): flagellar biosynthesis protein FlhA [K02400]
flhB (DJ564_09275): flagellar biosynthesis protein FlhB [K02401]
fliP (DJ564_09260): flagellar biosynthesis protein FliP [K02419]

This pathway is Flagellar assembly - Pseudomonas sp. 31-12.
KEGG pathway pssz02040
Class: Cellular Processes > Cell motility
